protein N-glycosylation initial phase (eukaryotic) in Thalassiosira pseudonana
Subsystem of 16bestgem Thalassiosira pseudonana, a genome-scale metabolic model of Thalassiosira pseudonana. It holds 16 reactions and 32 genes.

- UDP-α-D-glucose + a dolichyl phosphate => a dolichyl β-D-glucosyl phosphate + UDP in the cytosol. dolichylphosphate beta-glucosyltransferase, encoded by (THAPSDRAFT_269159) or (THAPSDRAFT_16378).
- a dolichyl β-D-glucosyl phosphate + α-D-Man-(1→2)-α-D-Man-(1→2)-α-D-Man-(1→3)-[α-D-Man-(1→2)-α-D-Man-(1→3)-[α-D-Man-(1→2)-α-D-Man-(1→6)]-α-D-Man-(1→6)]-β-D-Man-(1→4)-β-D-GlcNAc-(1→4)-α-D-GlcNAc-diphosphodolichol => α-D-Glc-(1→3)-α-D-Man-(1→2)-α-D-Man-(1→2)-α-D-Man-(1→3)-[α-D-Man-(1→2)-α-D-Man-(1→3)-[α-D-Man-(1→2)-α-D-Man-(1→6)]-α-D-Man-(1→6)]-β-D-Man-(1→4)-β-D-GlcNAc-(1→4)-α-D-GlcNAc-diphosphodolichol + a dolichyl phosphate + H+ in the cytosol. ALG6, encoded by (THAPSDRAFT_5389) or (THAPSDRAFT_263534) or (THAPSDRAFT_36879).
- a dolichyl β-D-glucosyl phosphate + α-D-Glc-(1→3)-α-D-Man-(1→2)-α-D-Man-(1→2)-α-D-Man-(1→3)-[α-D-Man-(1→2)-α-D-Man-(1→3)-[α-D-Man-(1→2)-α-D-Man-(1→6)]-α-D-Man-(1→6)]-β-D-Man-(1→4)-β-D-GlcNAc-(1→4)-α-D-GlcNAc-diphosphodolichol => α-D-Glc-(1→3)-α-D-Glc-(1→3)-α-D-Man-(1→2)-α-D-Man-(1→2)-α-D-Man-(1→3)-[α-D-Man-(1→2)-α-D-Man-(1→3)-[α-D-Man-(1→2)-α-D-Man-(1→6)]-α-D-Man-(1→6)]-β-D-Man-(1→4)-β-D-GlcNAc-(1→4)-α-D-GlcNAc-diphosphodolichol + a dolichyl phosphate + H+ in the cytosol. dolichyl-P-Glc:Glc1Man2GlcNAc2-PPdolichol α-1,3-glucosyltransferase, encoded by THAPSDRAFT_263534.
- a dolichyl β-D-glucosyl phosphate + α-D-Glc-(1→3)-α-D-Glc-(1→3)-α-D-Man-(1→2)-α-D-Man-(1→2)-α-D-Man-(1→3)-[α-D-Man-(1→2)-α-D-Man-(1→3)-[α-D-Man-(1→2)-α-D-Man-(1→6)]-α-D-Man-(1→6)]-β-D-Man-(1→4)-β-D-GlcNAc-(1→4)-α-D-GlcNAc-diphosphodolichol => α-D-Glc-(1→2)-α-D-Glc-(1→3)-α-D-Glc-(1→3)-α-D-Man-(1→2)-α-D-Man-(1→2)-α-D-Man-(1→3)-[α-D-Man-(1→2)-α-D-Man-(1→3)-[α-D-Man-(1→2)-α-D-Man-(1→6)]-α-D-Man-(1→6)]-β-D-Man-(1→4)-β-D-GlcNAc-(1→4)-α-D-GlcNAc-diphosphodolichol + a dolichyl phosphate + H+ in the cytosol. ALG10, encoded by (THAPSDRAFT_263534) or (THAPSDRAFT_5389).
- α-D-Glc-(1→2)-α-D-Glc-(1→3)-α-D-Glc-(1→3)-α-D-Man-(1→2)-α-D-Man-(1→2)-α-D-Man-(1→3)-[α-D-Man-(1→2)-α-D-Man-(1→3)-[α-D-Man-(1→2)-α-D-Man-(1→6)]-α-D-Man-(1→6)]-β-D-Man-(1→4)-β-D-GlcNAc-(1→4)-α-D-GlcNAc-diphosphodolichol + a [protein]-L-asparagine => a dolichyl diphosphate + Glc3Man9(GlcNAc)2-[protein] + H+ in the cytosol. 2.4.1.119-RXN, encoded by (THAPSDRAFT_24262) or (THAPSDRAFT_42114) or (THAPSDRAFT_25669) or (THAPSDRAFT_37127) or (THAPSDRAFT_261710 and THAPSDRAFT_4160) or (THAPSDRAFT_264570).
- GDP-α-D-mannose + a dolichyl phosphate => a dolichyl β-D-mannosyl phosphate + GDP in the cytosol. dolichyl-phosphate beta-mannosyltransferase, encoded by (THAPSDRAFT_269159) or (THAPSDRAFT_33330) or (THAPSDRAFT_20292).
- a dolichyl β-D-mannosyl phosphate + α-D-Man-(1→2)-α-D-Man-(1→2)-α-D-Man-(1→3)-[α-D-Man-(1→6)]-β-D-Man-(1→4)-β-D-GlcNAc-(1→4)-α-D-GlcNAc-diphosphodolichol => α-D-Man-(1→2)-α-D-Man-(1→2)-α-D-Man-(1→3)-[α-D-Man-(1→3)-α-D-Man-(1→6)]-β-D-Man-(1→4)-β-D-GlcNAc-(1→4)-α-D-GlcNAc-diphosphodolichol + a dolichyl phosphate + H+ in the cytosol. ALG3, encoded by (THAPSDRAFT_34773) or (THAPSDRAFT_1215) or (THAPSDRAFT_1310) or (THAPSDRAFT_25610).
- a dolichyl β-D-mannosyl phosphate + α-D-Man-(1→2)-α-D-Man-(1→2)-α-D-Man-(1→3)-[α-D-Man-(1→3)-α-D-Man-(1→6)]-β-D-Man-(1→4)-β-D-GlcNAc-(1→4)-α-D-GlcNAc-diphosphodolichol => α-D-Man-(1→2)-α-D-Man-(1→2)-α-D-Man-(1→3)-[α-D-Man-(1→2)-α-D-Man-(1→3)-α-D-Man-(1→6)]-β-D-Man-(1→4)-β-D-GlcNAc-(1→4)-α-D-GlcNAc-diphosphodolichol + a dolichyl phosphate + H+ in the cytosol. ALG9, encoded by (THAPSDRAFT_9705) or (THAPSDRAFT_268486).
- a dolichyl β-D-mannosyl phosphate + α-D-Man-(1→2)-α-D-Man-(1→2)-α-D-Man-(1→3)-[α-D-Man-(1→2)-α-D-Man-(1→3)-α-D-Man-(1→6)]-β-D-Man-(1→4)-β-D-GlcNAc-(1→4)-α-D-GlcNAc-diphosphodolichol => α-D-Man-a-(1→2)-α-D-Man-(1→2)-α-D-Man-(1→3)-[α-D-Man-(1→2)-α-D-Man-(1→3)-[α-D-Man-(1→6)]-α-D-Man-(1→6)]-β-D-Man-(1→4)-β-D-GlcNAc-(1→4)-α-D-GlcNAc-diphosphodolichol + a dolichyl phosphate + H+ in the cytosol. ALG12, encoded by (THAPSDRAFT_23226) or (THAPSDRAFT_262459).
- a dolichyl β-D-mannosyl phosphate + α-D-Man-a-(1→2)-α-D-Man-(1→2)-α-D-Man-(1→3)-[α-D-Man-(1→2)-α-D-Man-(1→3)-[α-D-Man-(1→6)]-α-D-Man-(1→6)]-β-D-Man-(1→4)-β-D-GlcNAc-(1→4)-α-D-GlcNAc-diphosphodolichol => α-D-Man-(1→2)-α-D-Man-(1→2)-α-D-Man-(1→3)-[α-D-Man-(1→2)-α-D-Man-(1→3)-[α-D-Man-(1→2)-α-D-Man-(1→6)]-α-D-Man-(1→6)]-β-D-Man-(1→4)-β-D-GlcNAc-(1→4)-α-D-GlcNAc-diphosphodolichol + a dolichyl phosphate + H+ in the cytosol. ALG9, encoded by (THAPSDRAFT_9705) or (THAPSDRAFT_268486).
- UDP-N-acetyl-α-D-glucosamine + a dolichyl phosphate => UMP + N-acetyl-α-D-glucosaminyl-diphosphodolichol in the cytosol. udp-n-acetylglucosamin-dolichyl-phosphate : n-acetylglucosamin-phosphate transferase, encoded by (THAPSDRAFT_14875) or (THAPSDRAFT_15822).
- N-acetyl-α-D-glucosaminyl-diphosphodolichol + UDP-N-acetyl-α-D-glucosamine => N-acetyl-β-D-glucosaminyl-(1→4)-N-acetyl-α-D-glucosaminyl-diphosphodolichol + H+ + UDP in the cytosol. N,N'-diacetylchitobiosylpyrophosphoryldolichol synthase, encoded by (THAPSDRAFT_16440) or (THAPSDRAFT_17966) or (THAPSDRAFT_972) or (THAPSDRAFT_18557).
- GDP-α-D-mannose + N-acetyl-β-D-glucosaminyl-(1→4)-N-acetyl-α-D-glucosaminyl-diphosphodolichol => β-D-Man-(1→4)-β-D-GlcNAc-(1→4)-α-D-GlcNAc-diphosphodolichol + GDP + H+ in the cytosol. beta-1,4 mannosyltransferase, encoded by THAPSDRAFT_14643.
- GDP-α-D-mannose + β-D-Man-(1→4)-β-D-GlcNAc-(1→4)-α-D-GlcNAc-diphosphodolichol => α-D-Man-(1→3)-β-D-Man-(1→4)-β-D-GlcNAc-(1→4)-α-D-GlcNAc-diphosphodolichol + GDP + H+ in the cytosol. ALG2 (gene name, ambiguous), encoded by (THAPSDRAFT_32477) or (THAPS_263193).
- α-D-Man-(1→3)-β-D-Man-(1→4)-β-D-GlcNAc-(1→4)-α-D-GlcNAc-diphosphodolichol + GDP-α-D-mannose => α-D-Man-(1→3)-[α-D-Man-(1→6)]-α-D-Man-(1→4)-β-D-GlcNAc-(1→4)-α-D-GlcNAc-diphosphodolichol + H+ + GDP in the cytosol. ALG2 (gene name, ambiguous), encoded by (THAPSDRAFT_32477) or (THAPS_263193).
- 2 GDP-α-D-mannose + α-D-Man-(1→3)-[α-D-Man-(1→6)]-α-D-Man-(1→4)-β-D-GlcNAc-(1→4)-α-D-GlcNAc-diphosphodolichol => α-D-Man-(1→2)-α-D-Man-(1→2)-α-D-Man-(1→3)-[α-D-Man-(1→6)]-β-D-Man-(1→4)-β-D-GlcNAc-(1→4)-α-D-GlcNAc-diphosphodolichol + 2 GDP + 2 H+ in the cytosol. ALG11, encoded by (THAPSDRAFT_269819) or (THAPSDRAFT_268486).

Genes: THAPSDRAFT_269159, THAPSDRAFT_16378, THAPSDRAFT_24262, THAPSDRAFT_42114, THAPSDRAFT_25669, THAPSDRAFT_37127, THAPSDRAFT_261710, THAPSDRAFT_4160, THAPSDRAFT_264570, THAPSDRAFT_16440, THAPSDRAFT_17966, THAPSDRAFT_972, THAPSDRAFT_18557, THAPSDRAFT_14643, THAPSDRAFT_33330, THAPSDRAFT_20292, THAPSDRAFT_14875, THAPSDRAFT_15822, THAPSDRAFT_32477, THAPS_263193, THAPSDRAFT_269819, THAPSDRAFT_268486, THAPSDRAFT_34773, THAPSDRAFT_1215, THAPSDRAFT_1310, THAPSDRAFT_25610, THAPSDRAFT_9705, THAPSDRAFT_23226, THAPSDRAFT_262459, THAPSDRAFT_5389, THAPSDRAFT_263534, THAPSDRAFT_36879